fatty acid biosynthesis initiation (type I) in an organism or community that the file does not name
Subsystem of Leptolyngbya_sp.O-77 (paromita98/RECONSTRUCTION-OF-GENOME-SCALE-METABOLIC-MODEL), a genome-scale metabolic model of an organism or community that the file does not name. It holds 35 reactions and 11 genes.

1. Acetyl-CoA:carbon-dioxide ligase (ADP-forming), EC 6.4.1.2
   ATP + H2CO3 + Acetyl-CoA → Phosphate + H+ + ADP + Malonyl-CoA  (cytosol)
   Genes: NZ_AP017367_1_1452837_1451884 and NZ_AP017367_1_3870045_3870905

2. Malonyl-CoA:[acyl-carrier-protein] S-malonyltransferase, EC 2.3.1.39
   Malonyl-CoA + ACP → CoA + Malonyl-acyl-carrierprotein-  (cytosol)
   Genes: NZ_AP017367_1_648663_650432 or NZ_AP017367_1_807364_806489

3. Octanoyl-[acyl-carrier protein]:malonyl-[acyl-carrier-protein] C-acyltransferase (decarboxylating), EC 2.3.1.179, 2.3.1.41
   H+ + Octanoyl-ACP + Malonyl-acyl-carrierprotein- → CO2 + 3-oxodecanoyl-acp + ACP  (cytosol)
   Genes: NZ_AP017367_1_3902520_3903743 or NZ_AP017367_1_648663_650432 or NZ_AP017367_1_808403_807441

4. (3R)-3-Hydroxydecanoyl-[acyl-carrier-protein]:NADP+ oxidoreductase, EC 1.1.1.100
   H+ + NADPH + 3-oxodecanoyl-acp → NADP + (R)-3-Hydroxydecanoyl-[acyl-carrier protein]  (cytosol)
   Genes: NZ_AP017367_1_3282122_3281394 or NZ_AP017367_1_648663_650432

5. (3R)-3-Hydroxybutanoyl-[acyl-carrier-protein] hydro-lyase, EC 2.3.1.86
   (R)-3-Hydroxydecanoyl-[acyl-carrier protein] ⇌ H2O + (2E)-Decenoyl-[acp]  (cytosol)
   Genes: NZ_AP017367_1_259765_259325 or NZ_AP017367_1_648663_650432

6. Decanoyl-[acyl-carrier protein]:malonyl-CoA C-acyltransferase(decarboxylating, oxoacyl- and enoyl-reducing), EC 1.3.1.9
   H+ + NADH + (2E)-Decenoyl-[acp] → NAD + Decanoyl-ACP  (cytosol)
   Genes: NZ_AP017367_1_1185287_1186063 or NZ_AP017367_1_648663_650432

7. Decanoyl-[acyl-carrier protein]:malonyl-[acyl-carrier-protein] C-acyltransferase (decarboxylating), EC 2.3.1.179, 2.3.1.41
   H+ + Decanoyl-ACP + Malonyl-acyl-carrierprotein- → CO2 + 3-oxododecanoyl-acp + ACP  (cytosol)
   Genes: NZ_AP017367_1_3902520_3903743 or NZ_AP017367_1_648663_650432 or NZ_AP017367_1_808403_807441

8. (3R)-3-Hydroxydodecanoyl-[acyl-carrier-protein]:NADP+ oxidoreductase, EC 1.1.1.100
   NADP + D-3-Hydroxydodecanoyl-[acp] ⇌ H+ + NADPH + 3-oxododecanoyl-acp  (cytosol)
   Genes: NZ_AP017367_1_3282122_3281394 or NZ_AP017367_1_648663_650432

9. acetyl-CoA:[acyl-carrier-protein] S-acetyltransferase, EC 2.3.1.180
   Acetyl-CoA + ACP ⇌ CoA + Acetyl-ACP  (cytosol)
   Genes: NZ_AP017367_1_4531520_4538059 or NZ_AP017367_1_648663_650432 or NZ_AP017367_1_808403_807441

10. Acyl-[acyl-carrier-protein]:malonyl-[acyl-carrier-protein] C-acyltransferase (decarboxylating), EC 2.3.1.179, 2.3.1.41
   H+ + Malonyl-acyl-carrierprotein- + Acetyl-ACP → CO2 + Acetoacetyl-ACP + ACP  (cytosol)
   Genes: NZ_AP017367_1_3902520_3903743 or NZ_AP017367_1_648663_650432 or NZ_AP017367_1_808403_807441

11. (3R)-3-Hydroxybutanoyl-[acyl-carrier protein]:NADP+ oxidoreductase, EC 1.1.1.100
   NADP + (R)-3-Hydroxybutanoyl-[acyl-carrier protein] ⇌ H+ + NADPH + Acetoacetyl-ACP  (cytosol)
   Genes: NZ_AP017367_1_3282122_3281394 or NZ_AP017367_1_648663_650432

12. Decanoyl-[acyl-carrier protein]:malonyl-CoA C-acyltransferase(decarboxylating, oxoacyl- and enoyl-reducing and thioester-hydrolysing), EC 1.3.1.39, 1.3.1.10
   H+ + NADPH + (2E)-Decenoyl-[acp] → NADP + Decanoyl-ACP  (cytosol)
   Genes: NZ_AP017367_1_1185278_1186039 or NZ_AP017367_1_648663_650432

13. Tetradecanoyl-[acyl-carrier protein]:malonyl-[acyl-carrier-protein] C-acyltransferase (decarboxylating), EC 2.3.1.179, 2.3.1.41
   H+ + Myristoyl-ACP + Malonyl-acyl-carrierprotein- → CO2 + 3-oxohexadecanoyl-acp + ACP  (cytosol)
   Genes: NZ_AP017367_1_3902520_3903743 or NZ_AP017367_1_648663_650432 or NZ_AP017367_1_808403_807441

14. (3R)-3-Hydroxypalmitoyl-[acyl-carrier-protein]:NADP+ oxidoreductase, EC 1.1.1.100
   NADP + R-3-hydroxypalmitoyl-acyl-carrierprotein- ⇌ H+ + NADPH + 3-oxohexadecanoyl-acp  (cytosol)
   Genes: NZ_AP017367_1_3282122_3281394 or NZ_AP017367_1_648663_650432

15. dodecanoyl-[acyl-carrier-protein]:malonyl-[acyl-carrier-protein] C-acyltransferase (decarboxylating), EC 2.3.1.179, 2.3.1.41
   H+ + Dodecanoyl-ACP + Malonyl-acyl-carrierprotein- → CO2 + 3-oxotetradecanoyl-acp + ACP  (cytosol)
   Genes: NZ_AP017367_1_3902520_3903743 or NZ_AP017367_1_648663_650432 or NZ_AP017367_1_808403_807441

16. (3R)-3-Hydroxytetradecanoyl-[acyl-carrier-protein]:NADP+ oxidoreductase, EC 1.1.1.100
   NADP + HMA ⇌ H+ + NADPH + 3-oxotetradecanoyl-acp  (cytosol)
   Genes: NZ_AP017367_1_3282122_3281394 or NZ_AP017367_1_648663_650432

17. butyryl-[acyl-carrier protein]:malonyl-[acyl-carrier-protein] C-acyltransferase (decarboxylating), EC 2.3.1.179, 2.3.1.41
   H+ + Butyryl-ACP + Malonyl-acyl-carrierprotein- → CO2 + 3-Oxohexanoyl-[acp] + ACP  (cytosol)
   Genes: NZ_AP017367_1_3902520_3903743 or NZ_AP017367_1_648663_650432 or NZ_AP017367_1_808403_807441

18. (3R)-3-Hydroxyhexanoyl-[acyl-carrier-protein]:NADP+ oxidoreductase, EC 1.1.1.100
   NADP + D-3-Hydroxyhexanoyl-[acp] ⇌ H+ + NADPH + 3-Oxohexanoyl-[acp]  (cytosol)
   Genes: NZ_AP017367_1_3282122_3281394 or NZ_AP017367_1_648663_650432

19. hexanoyl-[acyl-carrier protein]:malonyl-[acyl-carrier-protein] C-acyltransferase (decarboxylating), EC 2.3.1.179, 2.3.1.41
   H+ + Hexanoyl-ACP + Malonyl-acyl-carrierprotein- → CO2 + 3-oxooctanoyl-acp + ACP  (cytosol)
   Genes: NZ_AP017367_1_3902520_3903743 or NZ_AP017367_1_648663_650432 or NZ_AP017367_1_808403_807441

20. (3R)-3-Hydroxyoctanoyl-[acyl-carrier-protein]:NADP+ oxidoreductase, EC 1.1.1.100
   NADP + (R)-3-Hydroxyoctanoyl-[acyl-carrier protein] ⇌ H+ + NADPH + 3-oxooctanoyl-acp  (cytosol)
   Genes: NZ_AP017367_1_3282122_3281394 or NZ_AP017367_1_648663_650432

21. Butyryl-[acyl-carrier protein]:malonyl-CoA C-acyltransferase(decarboxylating, oxoacyl- and enoyl-reducing), EC 1.3.1.9
   H+ + NADH + But-2-enoyl-[acyl-carrier protein] → NAD + Butyryl-ACP  (cytosol)
   Genes: NZ_AP017367_1_1185287_1186063 or NZ_AP017367_1_648663_650432

22. Dodecanoyl-[acyl-carrier protein]:malonyl-CoA C-acyltransferase(decarboxylating, oxoacyl- and enoyl-reducing), EC 1.3.1.9
   H+ + NADH + (2E)-Dodecenoyl-[acp] → NAD + Dodecanoyl-ACP  (cytosol)
   Genes: NZ_AP017367_1_1185287_1186063 or NZ_AP017367_1_648663_650432

23. (3R)-3-Hydroxybutanoyl-[acyl-carrier-protein] hydro-lyase, EC 2.3.1.86
   D-3-Hydroxyhexanoyl-[acp] ⇌ H2O + (2E)-Hexenoyl-[acp]  (cytosol)
   Genes: NZ_AP017367_1_259765_259325 or NZ_AP017367_1_648663_650432

24. Hexanoyl-[acyl-carrier protein]:malonyl-CoA C-acyltransferase(decarboxylating, oxoacyl- and enoyl-reducing), EC 1.3.1.9
   H+ + NADH + (2E)-Hexenoyl-[acp] → NAD + Hexanoyl-ACP  (cytosol)
   Genes: NZ_AP017367_1_1185287_1186063 or NZ_AP017367_1_648663_650432

25. Hexanoyl-[acyl-carrier protein]:oxoacyl- and enoyl-reducing and thioester-hydrolysing), EC 1.3.1.10, 1.3.1.104, 1.3.1.39
   H+ + NADPH + (2E)-Hexenoyl-[acp] → NADP + Hexanoyl-ACP  (cytosol)
   Genes: NZ_AP017367_1_1185278_1186039 or NZ_AP017367_1_648663_650432

26. (3R)-3-Hydroxypalmitoyl-[acyl-carrier-protein] hydro-lyase, EC 2.3.1.86
   R-3-hydroxypalmitoyl-acyl-carrierprotein- ⇌ H2O + (2E)-Hexadecenoyl-[acp]  (cytosol)
   Genes: NZ_AP017367_1_259765_259325 or NZ_AP017367_1_648663_650432

27. Hexadecanoyl-[acyl-carrier protein]:malonyl-CoA C-acyltransferase(decarboxylating, oxoacyl- and enoyl-reducing), EC 1.3.1.9
   H+ + NADH + (2E)-Hexadecenoyl-[acp] → NAD + hexadecanoyl-acp  (cytosol)
   Genes: NZ_AP017367_1_1185287_1186063 or NZ_AP017367_1_648663_650432

28. Hexadecanoyl-[acyl-carrier protein:malonyl-CoA C-acyltransferase(decarboxylating, oxoacyl- and enoyl-reducing and thioester-hydrolysing), EC 1.3.1.39, 1.3.1.10
   H+ + NADPH + (2E)-Hexadecenoyl-[acp] → NADP + hexadecanoyl-acp  (cytosol)
   Genes: NZ_AP017367_1_1185278_1186039 or NZ_AP017367_1_648663_650432

29. (3R)-3-Hydroxybutanoyl-[acyl-carrier-protein] hydro-lyase, EC 2.3.1.86
   (R)-3-Hydroxyoctanoyl-[acyl-carrier protein] → H2O + (2E)-Octenoyl-[acp]  (cytosol)
   Genes: NZ_AP017367_1_259765_259325 or NZ_AP017367_1_648663_650432

30. Octanoyl-[acyl-carrier protein]:malonyl-CoA C-acyltransferase(decarboxylating, oxoacyl- and enoyl-reducing), EC 1.3.1.9
   H+ + NADH + (2E)-Octenoyl-[acp] → NAD + Octanoyl-ACP  (cytosol)
   Genes: NZ_AP017367_1_1185287_1186063 or NZ_AP017367_1_648663_650432

31. Octanoyl-[acyl-carrier protein]:malonyl-CoA C-acyltransferase(decarboxylating, oxoacyl- and enoyl-reducing and thioester-hydrolysing), EC 1.3.1.10, 1.3.1.104, 1.3.1.39
   H+ + NADPH + (2E)-Octenoyl-[acp] → NADP + Octanoyl-ACP  (cytosol)
   Genes: NZ_AP017367_1_1185278_1186039 or NZ_AP017367_1_648663_650432

32. (3R)-3-Hydroxypalmitoyl-[acyl-carrier-protein] hydro-lyase, EC 2.3.1.86
   HMA ⇌ H2O + (2E)-Tetradecenoyl-[acp]  (cytosol)
   Genes: NZ_AP017367_1_259765_259325 or NZ_AP017367_1_648663_650432

33. Tetradecanoyl-[acyl-carrier protein]:malonyl-CoA C-acyltransferase(decarboxylating, oxoacyl- and enoyl-reducing), EC 1.3.1.9
   H+ + NADH + (2E)-Tetradecenoyl-[acp] → NAD + Myristoyl-ACP  (cytosol)
   Genes: NZ_AP017367_1_1185287_1186063 or NZ_AP017367_1_648663_650432

34. Tetradecanoyl-[acyl-carrier protein]:malonyl-CoA C-acyltransferase(decarboxylating, oxoacyl- and enoyl-reducing and thioester-hydrolysing), EC 1.3.1.39, 1.3.1.10
   H+ + NADPH + (2E)-Tetradecenoyl-[acp] → NADP + Myristoyl-ACP  (cytosol)
   Genes: NZ_AP017367_1_1185278_1186039 or NZ_AP017367_1_648663_650432

35. Dodecanoyl-[acyl-carrier protein]: malonyl-CoA C-acyltransferase(decarboxylating, oxoacyl- and enoyl-reducing and thioester-hydrolysing), EC 1.3.1.10, 1.3.1.104, 1.3.1.39
   H+ + NADPH + (2E)-Dodecenoyl-[acp] → NADP + Dodecanoyl-ACP  (cytosol)
   Genes: NZ_AP017367_1_1185278_1186039 or NZ_AP017367_1_648663_650432

Genes: NZ_AP017367_1_1452837_1451884, NZ_AP017367_1_3870045_3870905, NZ_AP017367_1_1185287_1186063, NZ_AP017367_1_648663_650432, NZ_AP017367_1_259765_259325, NZ_AP017367_1_3282122_3281394, NZ_AP017367_1_3902520_3903743, NZ_AP017367_1_808403_807441, NZ_AP017367_1_4531520_4538059, NZ_AP017367_1_1185278_1186039, NZ_AP017367_1_807364_806489